# Cardiolipin Biosynthesis CL(i-14:0/15:0/i-21:0/i-21:0) (PW318054)

Organism: Mus musculus
Category: Metabolic
Propagated by homology from PW235003

## Summary
Cardiolipin (CL) is an important component of the inner mitochondrial membrane where it constitutes about 20% of the total lipid composition. It is essential for the optimal function of numerous enzymes that are involved in mitochondrial energy metabolism (Wikipedia). Cardiolipin biosynthesis occurs mainly in the mitochondria, but there also exists an alternative synthesis route for CDP-diacylglycerol that takes place in the endoplasmic reticulum. This second route may supplement this pathway. All membrane-localized enzymes are coloured dark green in the image. First, dihydroxyacetone phosphate (or glycerone phosphate) from glycolysis is used by the cytosolic enzyme glycerol-3-phosphate dehydrogenase [NAD(+)] to synthesize sn-glycerol 3-phosphate. Second, the mitochondrial outer membrane enzyme glycerol-3-phosphate acyltransferase esterifies an acyl-group to the sn-1 position of sn-glycerol 3-phosphate to form 1-acyl-sn-glycerol 3-phosphate (lysophosphatidic acid or LPA). Third, the enzyme 1-acyl-sn-glycerol-3-phosphate acyltransferase converts LPA into phosphatidic acid (PA or 1,2-diacyl-sn-glycerol 3-phosphate) by esterifying an acyl-group to the sn-2 position of the glycerol backbone. PA is then transferred to the inner mitochondrial membrane to continue cardiolipin synthesis. Fourth, magnesium-dependent phosphatidate cytidylyltransferase catalyzes the conversion of PA into CDP-diacylglycerol. Fifth, CDP-diacylglycerol--glycerol-3-phosphate 3-phosphatidyltransferase synthesizes phosphatidylglycerophosphate (PGP). Sixth, phosphatidylglycerophosphatase and protein-tyrosine phosphatase dephosphorylates PGP to form phosphatidylglycerol (PG). Last, cardiolipin synthase catalyzes the synthesis of cardiolipin by transferring a phosphatidyl group from a second CDP-diacylglycerol to PG. It requires a divalent metal cation cofactor.

## Metabolites
CDP-DG(i-21:0/i-21:0); Coenzyme A; Cytidine monophosphate; Cytidine triphosphate; Dihydroxyacetone phosphate; Glycerol 3-phosphate; Hydrogen Ion; Isotetradecanoyl-CoA; LysoPA(i-14:0/0:0); NAD; NADH; Pentadecanoyl-CoA; PG(16:0/16:0); Phosphate; Pyrophosphate; Water